Path2Models BMID000000140307: Pyruvate metabolism
Organism: Streptococcus pneumoniae (strain ATCC BAA-255 / R6)
30 reactions and 36 genes.
The model assigns no subsystems; reactions are grouped by the KEGG pathway of their KEGG reaction, so a group may be only a fragment of its pathway. Arrows are two-way because the pipeline did not curate directions.

- methylglyoxal + glutathione <=> (R)-S-lactoylglutathionate(1-) in the intracellular. (R)-S-Lactoylglutathione methylglyoxal-lyase (isomerizing) (EC 4.4.1.5), encoded by spr0864 or MetaCyc_GJC8_875_MONOMER. KEGG R02530.
- H(+) + (R)-lactate + glutathione <=> (R)-S-lactoylglutathionate(1-) + H2O in the intracellular. (R)-S-Lactoylglutathione hydrolase (EC 3.1.2.6), no gene assigned. KEGG R01736.
- H(+) + malonyl-CoA(5-) + ADP + phosphate <=> acetyl-CoA(4-) + ATP + bicarbonate in the intracellular. Acetyl-CoA:carbon-dioxide ligase (ADP-forming) (EC 6.4.1.2), encoded by spr0383 or spr0385 or spr0386 or spr0387. KEGG R00742.
- dihydrolipoylprotein + acetyl-CoA(4-) <=> CoA + [Dihydrolipoyllysine-residue acetyltransferase] S-acetyldihydrolipoyllysine in the intracellular. acetyl-CoA:enzyme N6-(dihydrolipoyl)lysine S-acetyltransferase (EC 2.3.1.12), encoded by spr1049 or spr1048 or spr1050 or spr1051. KEGG R02569.
- H(+) + [Dihydrolipoyllysine-residue acetyltransferase] S-acetyldihydrolipoyllysine + Thiamine diphosphate <=> 2-Hydroxyethyl-ThPP + Enzyme N6-(lipoyl)lysine in the intracellular. R03270 (EC 1.2.4.1), encoded by spr1050 or spr1051 or spr1048 or spr1049. KEGG R03270.
- H(+) + H(+) + pyruvate + Thiamine diphosphate <=> CO(2) + 2-Hydroxyethyl-ThPP in the intracellular. pyruvate:thiamin diphosphate acetaldehydetransferase (decarboxylating) (EC 1.2.4.1, 2.2.1.6, 4.1.1.1), encoded by spr1050 or spr1051 or spr0401 or spr0402 or spr1048 or spr1049. KEGG R00014.
- H(+) + oxaloacetate + phosphate <=> CO(2) + H2O + phosphoenolpyruvate in the intracellular. phosphate:oxaloacetate carboxy-lyase (adding phosphate;phosphoenolpyruvate-forming) (EC 4.1.1.31), encoded by spr0974. KEGG R00345.
- H(+) + pyruvate + dioxygen + phosphate <=> CO(2) + hydrogen peroxide + acetyl phosphate(2-) in the intracellular. Pyruvate:oxygen 2-oxidoreductase (phosphorylating) (EC 1.2.3.3), encoded by spr0642 or MetaCyc_GJC8_649_MONOMER. KEGG R00207.
- CoA + acetyl phosphate(2-) <=> acetyl-CoA(4-) + phosphate in the intracellular. acetyl-CoA:phosphate acetyltransferase (EC 2.3.1.8), encoded by spr1007 or MetaCyc_GJC8_1019_MONOMER. KEGG R00230.
- H2O + acetyl-CoA(4-) + 3-methyl-2-oxobutanoate <=> H(+) + CoA + (2S)-2-isopropylmalate(2-) in the intracellular. acetyl-CoA:3-methyl-2-oxobutanoate C-acetyltransferase (thioester-hydrolysing, carboxymethyl-forming) (EC 2.3.3.13, 4.1.3.12), encoded by spr1136 or spr1137 or MetaCyc_GJC8_1148_MONOMER or MetaCyc_GJC8_1149_MONOMER. KEGG R01213.
- H(+) + NADH(2-) + acetyl-CoA(4-) <=> CoA + acetaldehyde + NAD(+) in the intracellular. acetaldehyde:NAD+ oxidoreductase (CoA-acetylating) (EC 1.2.1.10), encoded by spr1837 or MetaCyc_GJC8_1888_MONOMER. KEGG R00228.
- H(+) + NADH(2-) + pyruvate <=> (S)-lactate + NAD(+) in the intracellular. (S)-Lactate:NAD+ oxidoreductase (EC 1.1.1.27), encoded by spr1100 or MetaCyc_GJC8_1111_MONOMER. KEGG R00703.
- 2 H(+) + pyruvate + 2 ferrocytochrome c <=> (S)-lactate + 2 ferricytochrome c in the intracellular. (S)-Lactate:ferricytochrome-c 2-oxidoreductase (EC 1.1.2.3), encoded by spr1100. KEGG R00196.
- pyruvate + (S)-malate <=> (S)-lactate + oxaloacetate in the intracellular. (S)-Lactate:oxaloacetate oxidoreductase (EC 1.1.99.7), encoded by spr1100. KEGG R01447.
- CO(2) + H2O + acetate <=> (S)-lactate + dioxygen in the intracellular. (S)-lactate:oxygen 2-oxidoreductase (decarboxylating) (EC 1.13.12.4), encoded by MetaCyc_GJC8_634_MONOMER. KEGG R00319.
- CO(2) + ADP + phosphoenolpyruvate <=> ATP + oxaloacetate in the intracellular. ATP:oxaloacetate carboxy-lyase (transphosphorylating;phosphoenolpyruvate-forming) (EC 4.1.1.49), encoded by spr0974. KEGG R00341.
- H(+) + oxaloacetate + GTP <=> CO(2) + GDP(2-) + phosphoenolpyruvate in the intracellular. GTP:oxaloacetate carboxy-lyase (adding GTP;phosphoenolpyruvate-forming) (EC 4.1.1.32), encoded by spr0974. KEGG R00431.
- H(+) + CO(2) + reduced ferredoxin + acetyl-CoA(4-) <=> CoA + oxidized ferredoxin + pyruvate in the intracellular. pyruvate:ferredoxin 2-oxidoreductase (CoA-acetylating) (EC 1.2.7.-, 1.2.7.1), encoded by spr0232 or spr0415 or spr1048 or spr1049 or spr1050 or spr1051. KEGG R01196.
- pyruvate + ATP <=> H(+) + ADP + phosphoenolpyruvate in the intracellular. ATP:pyruvate 2-O-phosphotransferase (EC 2.7.1.40), encoded by spr0797 or spr1775 or MetaCyc_GJC8_808_MONOMER. KEGG R00200.
- pyruvate + ribonucleoside triphosphate <=> ribonucleoside diphosphate + phosphoenolpyruvate in the intracellular. NTP:pyruvate O2-phosphotransferase (EC 2.7.1.40), encoded by spr0797. KEGG R02320.
- H(+) + CO(2) + phosphoenolpyruvate + IDP <=> ITP(3-) + oxaloacetate in the intracellular. ITP:oxaloacetate carboxy-lyase (adding ITP; phosphoenolpyruvate-forming) (EC 4.1.1.32, 4.1.1.49), encoded by spr0974. KEGG R00726.
- H(+) + NADH(2-) + oxaloacetate <=> NAD(+) + (S)-malate in the intracellular. (S)-malate:NAD+ oxidoreductase (EC 1.1.1.299, 1.1.1.37, 1.1.1.38), encoded by MetaCyc_GJC8_1111_MONOMER. KEGG R00342.
- H2O + fumarate(2-) <=> (S)-malate in the intracellular. (S)-malate hydro-lyase (fumarate-forming) (EC 4.2.1.2), no gene assigned. KEGG R01082.
- H(+) + NADH(2-) + Enzyme N6-(lipoyl)lysine <=> dihydrolipoylprotein + NAD(+) in the intracellular. enzyme N6-(dihydrolipoyl)lysine:NAD+ oxidoreductase (EC 1.8.1.4), encoded by spr1048 or spr1049 or spr1050 or spr1051. KEGG R07618.
- H(+) + NADH(2-) + pyruvate <=> (R)-lactate + NAD(+) in the intracellular. (R)-Lactate:NAD+ oxidoreductase (EC 1.1.1.28), no gene assigned. KEGG R00704.
- H2O + pyruvate + ATP <=> 2 H(+) + AMP + phosphoenolpyruvate + phosphate in the intracellular. ATP:pyruvate,water phosphotransferase (EC 2.7.9.2), encoded by spr0797. KEGG R00199.
- CoA + pyruvate <=> acetyl-CoA(4-) + formate in the intracellular. Acetyl-CoA:formate C-acetyltransferase (EC 1.97.1.4, 2.3.1.54), encoded by spr0232 or spr0415 or spr1048 or spr1049 or spr1050 or spr1051 or MetaCyc_GJC8_239_MONOMER or MetaCyc_GJC8_423_MONOMER. KEGG R00212.
- acetyl phosphate(2-) + ADP <=> acetate + ATP in the intracellular. ATP:acetate phosphotransferase (EC 2.7.2.1, 2.7.2.15), encoded by spr1854 or MetaCyc_GJC8_1905_MONOMER. KEGG R00315.
- H2O + acetyl phosphate(2-) <=> H(+) + acetate + phosphate in the intracellular. Acetyl phosphate phosphohydrolase (EC 3.6.1.7), encoded by spr1789. KEGG R00317.
- acetyl phosphate(2-) + phosphate <=> diphosphate(3-) + acetate in the intracellular. diphosphate:acetate phosphotransferase (EC 2.7.2.12), encoded by spr1854. KEGG R00320.